De Novo Triacylglycerol Biosynthesis TG(22:0/24:0/22:2(13Z,16Z)) (SMP0019623, PW020498)

Organism: Homo sapiens
Category: Metabolic

Description
A triglyceride (TG, triacylglycerol, TAG, or triacylglyceride) is an ester derived from glycerol and three fatty acids. Triglycerides are the main constituents of body fat in humans and other animals, as well as vegetable fat. They are also present in the blood to enable the bidirectional transference of adipose fat and blood glucose from the liver, and are a major component of human skin oils. (Wikipedia) De novo biosynthesis of triglycerides is also known as the phosphatidic acid pathway, and it is mainly associated with the liver and adipose tissue. All membrane-localized enzymes are coloured dark green in the image. First, dihydroxyacetone phosphate (or glycerone phosphate) from glycolysis is used by the cytosolic enzyme glycerol-3-phosphate dehydrogenase [NAD(+)] to synthesize sn-glycerol 3-phosphate. Second, the mitochondrial outer membrane enzyme glycerol-3-phosphate acyltransferase esterifies an acyl-group to the sn-1 position of sn-glycerol 3-phosphate to form 1-acyl-sn-glycerol 3-phosphate (lysophosphatidic acid or LPA). The next three steps are localized to the endoplasmic reticulum membrane. The enzyme 1-acyl-sn-glycerol-3-phosphate acyltransferase converts LPA into phosphatidic acid (1,2-diacyl-sn-glycerol 3-phosphate) by esterifying an acyl-group to the sn-2 position of the glycerol backbone. Next, magnesium-dependent phosphatidate phosphatase catalyzes the conversion of phosphatidic acid into diacylglycerol. Last, the enzyme diacylglycerol O-acyltransferase synthesizes triacylglycerol from diacylglycerol and a fatty acyl-CoA.

Proteins
Glycerol-3-phosphate acyltransferase 1, mitochondrial (GPAM, Q9HCL2); Glycerol-3-phosphate dehydrogenase [NAD(+)], cytoplasmic (GPD1, P21695); 1-acyl-sn-glycerol-3-phosphate acyltransferase alpha (AGPAT1, Q99943); Diacylglycerol O-acyltransferase 1 (DGAT1, O75907); Phosphatidate phosphatase LPIN1 (LPIN1, Q14693)

Metabolites
Coenzyme A; DG(22:0/24:0/0:0); Dihydroxyacetone phosphate; Docosadienoyl-CoA; Docosanoyl-CoA; Glycerol 3-phosphate; Hydrogen Ion; LPA(22:0/0:0); NAD; NADH; PA(22:0/24:0); Phosphate; TG(22:0/24:0/22:2(13Z,16Z)); Tetracosanoyl-CoA; Water

Reactions and transport
1. NADH + Dihydroxyacetone phosphate + Hydrogen Ion => NAD + Glycerol 3-phosphate; catalyst: Glycerol-3-phosphate dehydrogenase [NAD(+)], cytoplasmic (GPD1)
2. Docosanoyl-CoA + Glycerol 3-phosphate => Coenzyme A + LPA(22:0/0:0); catalyst: Glycerol-3-phosphate acyltransferase 1, mitochondrial (GPAM)
3. Tetracosanoyl-CoA + LPA(22:0/0:0) => Coenzyme A + PA(22:0/24:0); catalyst: 1-acyl-sn-glycerol-3-phosphate acyltransferase alpha (AGPAT1)
4. Water + PA(22:0/24:0) => DG(22:0/24:0/0:0) + Phosphate; catalyst: Phosphatidate phosphatase LPIN1 (LPIN1)
5. Docosadienoyl-CoA + DG(22:0/24:0/0:0) => Coenzyme A + TG(22:0/24:0/22:2(13Z,16Z)); catalyst: Diacylglycerol O-acyltransferase 1 (DGAT1)

Linked pathways
Glycolysis via Dihydroxyacetone phosphate

References
PMID 18238778, PMID 21873652, PMID 16214399, PMID 8944226, PMID 24549054, PMID 7772607, PMID 14702039, PMID 17974005